One subsystem of MAGs_co_9042 (ParkinsonLab/ChickenGIT_modeling), a genome-scale metabolic model of an organism or community that the file does not name: 3 reactions and 1 gene.

- H+ + NADH + Maleylacetate -> NAD + 3-Oxoadipate in the cytosol. 3-oxoadipate:NAD+ oxidoreductase (EC 1.3.1.32), encoded by MAGs_co_9042_fna4_60698_59274.
- H+ + NADPH + Maleylacetate -> NADP + 3-Oxoadipate in the cytosol. 3-oxoadipate:NADP+ oxidoreductase (EC 1.3.1.32), encoded by MAGs_co_9042_fna4_60698_59274.
- H+ + NADH + 5-Methylmaleylacetate -> NAD + 2-Methyl-3-oxoadipate in the cytosol. maleylacetate reductase (EC 1.3.1.32), encoded by MAGs_co_9042_fna4_60698_59274.

Subsystem: 2,4,5-trichlorophenoxyacetate degradation